EMBL GEMs Peptostreptococcus anaerobius VPI 4330 DSM 2949: Cysteine Metabolism
Organism: Peptostreptococcus anaerobius VPI 4330 DSM 2949
6 reactions and 7 genes.
The model file names no subsystems; reactions are grouped by the subsystem or pathway that their identifiers have in BiGG, VMH, KEGG or MetaCyc, so a group may be only a fragment of its pathway.

1. Alanyl aminopeptidase (cys-gly), EC 3.4.13.18
   Cys-Gly + H2O -> L-Cysteine + Glycine  (cytosol)
   Genes: WP_002843225.1 or WP_002845441.1 or WP_019595235.1

2. Cysteine Desulfhydrase, EC 4.4.1.8
   L-Cysteine + H2O -> Hydrogen sulfide + Ammonium + Pyruvate  (cytosol)
   Genes: WP_019595291.1

3. Cysteine synthase, EC 2.5.1.65
   O-Acetyl-L-serine + Hydrogen sulfide -> Acetate + L-Cysteine + H+  (cytosol)
   Genes: WP_002846065.1

4. Cysteine desulfurase
   L-Cysteine -> L-Alanine + Sulfur  (cytosol)
   Genes: WP_002843225.1

5. Sulfate adenyltransferase, EC 2.7.7.4
   ATP + GTP + H2O + Sulfate -> Adenosine 5'-phosphosulfate + GDP + Phosphate + Diphosphate  (cytosol)
   Genes: WP_002844214.1

6. Serine O-acetyltransferase, EC 2.3.1.30
   Acetyl-CoA + L-Serine <-> O-Acetyl-L-serine + Coenzyme A  (cytosol)
   Genes: WP_002846064.1

Genes: WP_002843225.1, WP_002845441.1, WP_019595235.1, WP_019595291.1, WP_002846065.1, WP_002844214.1, WP_002846064.1